O-Antigen nucleotide sugar biosynthesis - Hyphomicrobium sp. 1Nfss2.1
KEGG pathway hyph00541
Organism: Hyphomicrobium sp. 1Nfss2.1 (Prokaryotes > Bacteria > Alphaproteobacteria > Hyphomicrobium)
Projected from a reference pathway through KEGG orthologs, so not all of it need apply to this organism.
Only part of this genome's gene assignments is listed here.
Class: Metabolism > Glycan biosynthesis and metabolism

[UDP-QuiNAc biosynthesis, UDP-GlcNAc => UDP-QuiNAc (module M01009, complete in this genome)]
Step 1: UDP-N-acetyl-alpha-D-glucosamine => UDP-2-acetamido-4-dehydro-2,6-dideoxyglucose. Reaction R10266.
Step 2: UDP-2-acetamido-4-dehydro-2,6-dideoxyglucose => UDP-2-acetamido-2,6-dideoxy-alpha-D-glucose. UDP-2-acetamido-4-dehydro-2,6-dideoxyglucose + NADPH + H+ <=> UDP-2-acetamido-2,6-dideoxy-alpha-D-glucose + NADP+ (R12556, EC 1.1.1.426). Catalysed by UDP-N-acetyl-alpha-D-quinovosamine dehydrogenase: HNF_1422. Alternatively: UDP-2-acetamido-4-dehydro-2,6-dideoxyglucose + NADH + H+ <=> UDP-2-acetamido-2,6-dideoxy-alpha-D-glucose + NAD+ (R12760, EC 1.1.1.426). Catalysed by UDP-N-acetyl-alpha-D-quinovosamine dehydrogenase: HNF_1422.

[Further reactions]
  UDP-N-acetyl-alpha-D-glucosamine => UDP-2-acetamido-2,6-dideoxy-beta-L-arabino-hexos-4-ulose. UDP-N-acetyl-alpha-D-glucosamine <=> UDP-2-acetamido-2,6-dideoxy-beta-L-arabino-hexos-4-ulose + H2O (R09697, EC 4.2.1.115). Catalysed by UDP-N-acetylglucosamine 4,6-dehydratase: capD (HNF_3565).
  UDP-glucose => UDP-glucuronate. UDP-glucose + H2O + 2 NAD+ <=> UDP-glucuronate + 2 NADH + 2 H+ (R00286, EC 1.1.1.22). Catalysed by UDPglucose 6-dehydrogenase: rkpK (HNF_0368), rkpK (HNF_2824).
  Sedoheptulose 7-phosphate <=> D-glycero-beta-D-manno-Heptose 7-phosphate (R05645, EC 5.3.1.28). Catalysed by D-sedoheptulose 7-phosphate isomerase: gmhA (HNF_1416), HNF_3580.
  ADP-D-glycero-beta-D-manno-heptose <=> ADP-L-glycero-beta-D-manno-heptose (R05176, EC 5.1.3.20). Catalysed by ADP-L-glycero-D-manno-heptose 6-epimerase: hldD (HNF_1415).
  D-Glucose 1-phosphate <=> CDP-glucose. CTP + D-Glucose 1-phosphate <=> Diphosphate + CDP-glucose (R00956, EC 2.7.7.33). Catalysed by glucose-1-phosphate cytidylyltransferase: HNF_4028.
  3-Deoxy-D-manno-octulosonate => CMP-3-deoxy-D-manno-octulosonate. CTP + 3-Deoxy-D-manno-octulosonate <=> Diphosphate + CMP-3-deoxy-D-manno-octulosonate (R03351, EC 2.7.7.38). Catalysed by 3-deoxy-manno-octulosonate cytidylyltransferase (CMP-KDO synthetase): kdsB (HNF_1615).
  Sedoheptulose 7-phosphate <=> D-glycero-alpha-D-manno-Heptose 7-phosphate (R09769, EC 5.3.1.28). Catalysed by D-sedoheptulose 7-phosphate isomerase: gmhA, HNF_3580.
  GDP-mannose => GDP-4-dehydro-6-deoxy-D-mannose. GDP-mannose <=> GDP-4-dehydro-6-deoxy-D-mannose + H2O (R00888, EC 4.2.1.47). Catalysed by GDPmannose 4,6-dehydratase: gmd (HNF_3563).
  UDP-2-acetamido-4-amino-2,4,6-trideoxy-alpha-D-glucose => UDP-N,N'-diacetylbacillosamine. UDP-2-acetamido-4-amino-2,4,6-trideoxy-alpha-D-glucose + Acetyl-CoA <=> UDP-N,N'-diacetylbacillosamine + CoA (R10099, EC 2.3.1.203). Catalysed by UDP-N-acetylbacillosamine N-acetyltransferase: HNF_3576.
  D-Mannose 1-phosphate <=> GDP-mannose. GTP + D-Mannose 1-phosphate <=> Diphosphate + GDP-mannose (R00885, EC 2.7.7.13). Catalysed by mannose-1-phosphate guanylyltransferase / mannose-6-phosphate isomerase: cpsB (HNF_3562).
  N-Acetyl-alpha-D-glucosamine 1-phosphate => UDP-N-acetyl-alpha-D-glucosamine. UTP + N-Acetyl-alpha-D-glucosamine 1-phosphate <=> Diphosphate + UDP-N-acetyl-alpha-D-glucosamine (R00416, EC 2.7.7.23). Catalysed by bifunctional UDP-N-acetylglucosamine pyrophosphorylase / glucosamine-1-phosphate N-acetyltransferase: glmU (HNF_0561).

[Modules complete in this genome]
  ADP-LDmanHep biosynthesis, sedoheptulose-7P => ADP-LDmanHep (M00064)
  UDP-QuiNAc biosynthesis, UDP-GlcNAc => UDP-QuiNAc (M01009)
